Cardiolipin Biosynthesis CL(14:0/a-15:0/19:0/21:0) (SMP0299652)

Organism: Mus musculus
Category: Metabolite Pathway / Metabolic

Description
Cardiolipin (CL) is an important component of the inner mitochondrial membrane where it constitutes about 20% of the total lipid composition. It is essential for the optimal function of numerous enzymes that are involved in mitochondrial energy metabolism (Wikipedia). Cardiolipin biosynthesis occurs mainly in the mitochondria, but there also exists an alternative synthesis route for CDP-diacylglycerol that takes place in the endoplasmic reticulum. This second route may supplement this pathway. All membrane-localized enzymes are coloured dark green in the image. First, dihydroxyacetone phosphate (or glycerone phosphate) from glycolysis is used by the cytosolic enzyme glycerol-3-phosphate dehydrogenase [NAD(+)] to synthesize sn-glycerol 3-phosphate. Second, the mitochondrial outer membrane enzyme glycerol-3-phosphate acyltransferase esterifies an acyl-group to the sn-1 position of sn-glycerol 3-phosphate to form 1-acyl-sn-glycerol 3-phosphate (lysophosphatidic acid or LPA). Third, the enzyme 1-acyl-sn-glycerol-3-phosphate acyltransferase converts LPA into phosphatidic acid (PA or 1,2-diacyl-sn-glycerol 3-phosphate) by esterifying an acyl-group to the sn-2 position of the glycerol backbone. PA is then transferred to the inner mitochondrial membrane to continue cardiolipin synthesis. Fourth, magnesium-dependent phosphatidate cytidylyltransferase catalyzes the conversion of PA into CDP-diacylglycerol. Fifth, CDP-diacylglycerol--glycerol-3-phosphate 3-phosphatidyltransferase synthesizes phosphatidylglycerophosphate (PGP). Sixth, phosphatidylglycerophosphatase and protein-tyrosine phosphatase dephosphorylates PGP to form phosphatidylglycerol (PG). Last, cardiolipin synthase catalyzes the synthesis of cardiolipin by transferring a phosphatidyl group from a second CDP-diacylglycerol to PG. It requires a divalent metal cation cofactor.

Reactions among these elements
1. Dihydroxyacetone phosphate + NADH => Glycerol 3-phosphate + NAD; catalysed by Glycerol-3-phosphate dehydrogenase [NAD(+)], cytoplasmic (Gpd1)
2. CDP-DG(14:0/18:1(9Z)) + Glycerol 3-phosphate => PGP(14:0/18:1(9Z)) + Cytidine monophosphate; catalysed by CDP-diacylglycerol--glycerol-3-phosphate 3-phosphatidyltransferase, mitochondrial
3. Tetradecanoyl-CoA  + Glycerol 3-phosphate => Coenzyme A + LysoPA(14:0/0:0); catalysed by Glycerol-3-phosphate acyltransferase (Gpam), glycerol-3-phosphate acyltransferase
4. LysoPA(14:0/0:0) + Oleoyl-CoA => Coenzyme A + PA(14:0/18:1(9Z)); catalysed by 1-Acyl-sn-glycerol-3-phosphate acyltransferase epsilon

Proteins
Glycerol-3-phosphate dehydrogenase [NAD(+)], cytoplasmic (Gpd1, P13707); Glycerol-3-phosphate dehydrogenase [NAD(+)], cytoplasmic (Gpd1, Q5DTS5); 1-Acyl-sn-glycerol-3-phosphate acyltransferase epsilon (Agpat5, Q9D1E8); 1-acyl-sn-glycerol-3-phosphate acyltransferase epsilon (Agpat5, Q8CGN6); Phosphatidate cytidylyltransferase 2 (Cds2, Q99L43); Phosphatidate cytidylyltransferase 2 (Cds2, Q6NSU1); CDP-diacylglycerol--glycerol-3-phosphate 3-phosphatidyltransferase, mitochondrial (Pgs1, Q8BHF7); CDP-diacylglycerol--glycerol-3-phosphate 3-phosphatidyltransferase, mitochondrial (Pgs1, Q8R4R7); Phosphatidylglycerophosphatase and protein-tyrosine phosphatase 1 (Ptpmt1, Q66GT5); Phosphatidylglycerophosphatase and protein-tyrosine phosphatase 1 (Ptpmt1, Q9D622); Glycerol-3-phosphate acyltransferase; Cardiolipin synthase

Genes in the diagram
Gpam, Crls1

Metabolites
CDP-DG(14:0/18:1(9Z)); Coenzyme A; Cytidine monophosphate; Cytidine triphosphate; Dihydroxyacetone phosphate; Glycerol 3-phosphate; Hydrogen Ion; LysoPA(14:0/0:0); NAD; NADH; Oleoyl-CoA; PA(14:0/18:1(9Z)); PG(16:0/16:0); PGP(14:0/18:1(9Z)); Phosphate; Pyrophosphate; Tetradecanoyl-CoA ; Water

References
PMID 3027100, PMID 3755721, PMID 3015943, PMID 1721057, PMID 16682971, PMID 16141072